SRR9205936.asm1 (Gibbons-Lab/2021_microbiome_course_data): Xenobiotic tolerance
Organism: an organism or community that the file does not name
11 reactions and 4 genes.
The model file names no subsystems; reactions are grouped by the subsystem or pathway that their identifiers have in BiGG, VMH, KEGG or MetaCyc, so a group may be only a fragment of its pathway.

1. TNT nitroreductase 4 Hydroxylamino 2 6 dinitrotoluene
   H+ + 2 NADPH + 2 4 6 Trinitrotoluene => 4 Hydroxylamino 2 6 dinitrotoluene + H2O + 2 NADP+  (cytosol)
   Genes: k141_66_67

2. 2 4 6 dinitrotoluene meisenheimer dihydrideTNT derived hydroxylamines condensation
   4 Hydroxylamino 2 6 dinitrotoluene + 2 4 6 trinitrotoluene Meisenheimer dihydride complex => N N bis 3 5 dinitrotolyl amine + H2O + Nitrite  (cytosol)
   Genes: none (spontaneous)

3. N N bis 3 5 dinitrotolyl  amine extrusion pump
   N N bis 3 5 dinitrotolyl amine [cytosol] + H+ [periplasm] => N N bis 3 5 dinitrotolyl amine [extracellular space] + H+ [cytosol]
   Genes: k141_72_396 and k141_9_85 and k141_9_86

4. TNT nitroreductase 4 Hydroxylamino 2 6 dinitrotoluene
   H+ + 2 NADH + 2 4 6 Trinitrotoluene => 4 Hydroxylamino 2 6 dinitrotoluene + H2O + 2 NAD+  (cytosol)
   Genes: k141_66_67

5. TNT nitroreductase 2 Hydroxylamino 4 6 dinitrotoluene
   H+ + 2 NADPH + 2 4 6 Trinitrotoluene => 2 Hydroxylamino 4 6 dinitrotoluene + H2O + 2 NADP+  (cytosol)
   Genes: k141_66_67

6. 2 4 6 dinitrotoluene meisenheimer dihydrideTNT derived hydroxylamines condensation
   2 Hydroxylamino 4 6 dinitrotoluene + 2 4 6 trinitrotoluene Meisenheimer dihydride complex => N 2 methyl 3 5 dinitrophenyl 4 methyl 3 5 dinitroaniline + H2O + Nitrite  (cytosol)
   Genes: none (spontaneous)

7. N  2 methyl 3 5 dinitrophenyl  4 methyl 3 5 dinitroaniline extrusion pump
   N 2 methyl 3 5 dinitrophenyl 4 methyl 3 5 dinitroaniline [cytosol] + H+ [periplasm] => N 2 methyl 3 5 dinitrophenyl 4 methyl 3 5 dinitroaniline [extracellular space] + H+ [cytosol]
   Genes: k141_72_396 and k141_9_85 and k141_9_86

8. TNT nitroreductase 2 Hydroxylamino 4 6 dinitrotoluene
   H+ + 2 NADH + 2 4 6 Trinitrotoluene => 2 Hydroxylamino 4 6 dinitrotoluene + H2O + 2 NAD+  (cytosol)
   Genes: k141_66_67

9. TNT nitroreductase Meisenheimer monohydride complex forming
   H+ + NADPH + 2 2 4 6 Trinitrotoluene => NADP+ + 2 2 4 6 Trinitrotoluene Meisenheimer monohydride complex  (cytosol)

10. TNT nitroreductase Meisenheimer dihydride complex forming
   H+ + NADPH + 2 2 4 6 Trinitrotoluene Meisenheimer monohydride complex => NADP+ + 2 2 4 6 trinitrotoluene Meisenheimer dihydride complex  (cytosol)

11. 2 4 6 trinitrotoluene extrusion pump
   H+ [periplasm] + 2 4 6 Trinitrotoluene [cytosol] => H+ [cytosol] + 2 4 6 Trinitrotoluene [extracellular space]
   Genes: k141_72_396 and k141_9_85 and k141_9_86